Rectum.out.p_ctg.gfa.seq.fa.len.linear.fa.bin.721 (ParkinsonLab/ChickenGIT_modeling): mandelate degradation I
Organism: an organism or community that the file does not name
11 reactions and 1 gene.

1. 4-hydroxybenzaldehyde:NAD+ oxidoreductase, EC 1.2.1.28
   H2O + NAD + p-Hydroxybenzaldehyde <=> 2 H+ + NADH + 4-Hydroxybenzoate  (cytosol)
   Genes: sequence_2_1230090_1231367

2. 4-Hydroxybenzaldehyde:NADP+ oxidoreductase, EC 1.2.1.7
   H2O + NADP + p-Hydroxybenzaldehyde <=> 2 H+ + NADPH + 4-Hydroxybenzoate  (cytosol)
   Genes: sequence_2_1230090_1231367

3. Benzaldehyde:NAD+ oxidoreductase, EC 1.2.1.28
   H2O + NAD + Benzaldehyde <=> 2 H+ + NADH + Benzoate  (cytosol)
   Genes: sequence_2_1230090_1231367

4. benzaldehyde:NADP+ oxidoreductase, EC 1.2.1.7
   H2O + NADP + Benzaldehyde <=> 2 H+ + NADPH + Benzoate  (cytosol)
   Genes: sequence_2_1230090_1231367

5. p-Methylbenzaldehyde:NADP+ oxidoreductase, EC 1.2.1.7
   H2O + NADP + p-Tolualdehyde <=> 2 H+ + NADPH + Toluate  (cytosol)
   Genes: sequence_2_1230090_1231367

6. Benzaldehyde dehydrogenase, EC 1.2.1.7
   H2O + NAD + p-Tolualdehyde <=> 2 H+ + NADH + Toluate  (cytosol)
   Genes: sequence_2_1230090_1231367

7. rxn03934, EC 1.2.1.7
   H2O + NADP + o-Tolualdehyde <=> 2 H+ + NADPH + o-Toluate  (cytosol)
   Genes: sequence_2_1230090_1231367

8. rxn03935, EC 1.2.1.7
   H2O + NADP + m-Tolualdehyde <=> 2 H+ + NADPH + m-toluate  (cytosol)
   Genes: sequence_2_1230090_1231367

9. Benzaldehyde dehydrogenase, EC 1.2.1.7
   H2O + NAD + m-Tolualdehyde <=> 2 H+ + NADH + m-toluate  (cytosol)
   Genes: sequence_2_1230090_1231367

10. 3-hydroxybenzaldehyde:NADP+ oxidoreductase, EC 1.2.1.7
   H2O + NADP + 3-Hydroxybenzaldehyde <=> 2 H+ + NADPH + 3-Hydroxybenzoate  (cytosol)
   Genes: sequence_2_1230090_1231367

11. 3-hydroxybenzaldehyde:NAD+ oxidoreductase, EC 1.2.1.28
   H2O + NAD + 3-Hydroxybenzaldehyde <=> 2 H+ + NADH + 3-Hydroxybenzoate  (cytosol)
   Genes: sequence_2_1230090_1231367